Streptomycin biosynthesis - Helicobacter pylori Shi470
KEGG pathway hps00521
Organism: Helicobacter pylori Shi470 (Prokaryotes > Bacteria > Campylobacterota > Helicobacter)
The steps and any description are KEGG's general ones. This genome's genes are matched to them by orthology.
Class: Metabolism > Biosynthesis of other secondary metabolites

Reactions
* D-Glucose 1-phosphate <=> D-Glucose 6-phosphate (R08639, EC 5.4.2.2). Catalysed by phosphomannomutase / phosphoglucomutase: HPSH_06605.
* D-Glucose => D-Glucose 6-phosphate. ATP + D-Glucose <=> ADP + D-Glucose 6-phosphate (R00299, EC 2.7.1.2). Catalysed by glucokinase: glk (HPSH_05665).
